Xylene degradation in Nitratifractor salsuginis (strain DSM 16511 / JCM 12458 / E9I37-1)
Subsystem of Path2Models BMID000000141595, a genome-scale metabolic model of Nitratifractor salsuginis (strain DSM 16511 / JCM 12458 / E9I37-1). It holds 1 reaction and 1 gene.
The model assigns no subsystems; reactions are grouped by the KEGG pathway of their KEGG reaction, so a group may be only a fragment of its pathway. Arrows are two-way because the pipeline did not curate directions.

reaction | equation | compartment | EC | gene rule | PMID
acetaldehyde:NAD+ oxidoreductase (CoA-acetylating) | H(+) + NADH(2-) + acetyl-CoA(4-) <=> CoA + acetaldehyde + NAD(+) | intracellular | 1.2.1.10 | MetaCyc_GHWN_1625_MONOMER | -